A KEGG organism pathway
Organism: Escherichia coli W (Prokaryotes > Bacteria > Enterobacteria > Escherichia)
Derived from the reference map by orthology, which does not show that the pathway is active here.

Reaction sequence 1:
(1) D-Fructose 6-phosphate <=> D-Mannose 6-phosphate. D-Mannose 6-phosphate <=> D-Fructose 6-phosphate (R00772, EC 5.3.1.8). Catalysed by mannose-6-phosphate isomerase: manA (ECW_m1778).
(2) D-Mannose 6-phosphate <=> D-Mannose 1-phosphate (R01818, EC 5.4.2.8). Catalysed by phosphomannomutase: manB (ECW_m2190), cpsG (ECW_m2205).
(3) D-Mannose 1-phosphate => GDP-mannose. GTP + D-Mannose 1-phosphate <=> Diphosphate + GDP-mannose (R00885, EC 2.7.7.13). Catalysed by mannose-1-phosphate guanylyltransferase: cpsB (ECW_m2206), manC (ECW_m2191).

Reaction sequence 2:
(1) GDP-mannose => GDP-4-dehydro-6-deoxy-D-mannose. GDP-mannose <=> GDP-4-dehydro-6-deoxy-D-mannose + H2O (R00888, EC 4.2.1.47). Catalysed by GDPmannose 4,6-dehydratase: gmd (ECW_m2210).
(2) GDP-4-dehydro-6-deoxy-D-mannose => GDP-L-fucose. GDP-L-fucose + NADP+ <=> GDP-4-dehydro-6-deoxy-D-mannose + NADPH + H+ (R05692, EC 1.1.1.271). Catalysed by GDP-L-fucose synthase: fcl (ECW_m2209).

Further reactions:
* D-Fructose => D-Fructose 6-phosphate. ATP + D-Fructose <=> ADP + D-Fructose 6-phosphate (R00760, EC 2.7.1.4). Catalysed by fructokinase: mak (ECW_m0464), cscK (ECW_m2595).
* D-Fructose 6-phosphate => D-Fructose 1,6-bisphosphate. ATP + D-Fructose 6-phosphate <=> ADP + D-Fructose 1,6-bisphosphate (R00756, EC 2.7.1.11). Catalysed by 6-phosphofructokinase 1: pfkA (ECW_m4268); 6-phosphofructokinase 2: pfkB (ECW_m1892).
* D-Fructose 1,6-bisphosphate => D-Fructose 6-phosphate. D-Fructose 1,6-bisphosphate + H2O <=> D-Fructose 6-phosphate + Orthophosphate (R00762, EC 3.1.3.11). Catalysed by fructose-1,6-bisphosphatase II: glpX (ECW_m4277), yggF (ECW_m3190); fructose-1,6-bisphosphatase I: fbp (ECW_m4593).
* D-Fructose 1,6-bisphosphate <=> D-Glyceraldehyde 3-phosphate. D-Fructose 1,6-bisphosphate <=> Glycerone phosphate + D-Glyceraldehyde 3-phosphate (R01068, EC 4.1.2.13). Catalysed by fructose-bisphosphate aldolase, class II: fbaA (ECW_m3180); fructose-bisphosphate aldolase, class I: fbaB (ECW_m2298).
* D-Glyceraldehyde 3-phosphate <=> Glycerone phosphate (R01015, EC 5.3.1.1). Catalysed by triosephosphate isomerase (TIM): tpiA (ECW_m4271).
* D-Fructose 1-phosphate <=> Glycerone phosphate + D-Glyceraldehyde (R02568, EC 4.1.2.13). Catalysed by fructose-bisphosphate aldolase, class II: fbaA; fructose-bisphosphate aldolase, class I: fbaB.
* D-Fructose 1-phosphate => D-Fructose 1,6-bisphosphate. ATP + D-Fructose 1-phosphate <=> ADP + D-Fructose 1,6-bisphosphate (R13203, EC 2.7.1.56). Catalysed by 1-phosphofructokinase: fruK (ECW_m2369).
* D-Fructose => D-Fructose 1-phosphate. Protein N(pi)-phospho-L-histidine + D-Fructose <=> Protein histidine + D-Fructose 1-phosphate (R03232, EC 2.7.1.202). Catalysed by fructose PTS system EIIBC or EIIC component: fruA (ECW_m2368).
* D-Mannose => D-Mannose 6-phosphate. Protein N(pi)-phospho-L-histidine + D-Mannose <=> Protein histidine + D-Mannose 6-phosphate (R02630, EC 2.7.1.191). Catalysed by mannose PTS system EIIAB component: manX (ECW_m1987); mannose PTS system EIIC component: manY (ECW_m1988); mannose PTS system EIID component: manZ (ECW_m1989).
* 2-(alpha-D-Mannosyl)-3-phosphoglycerate => 2-O-(alpha-D-Mannosyl)-D-glycerate. 2-(alpha-D-Mannosyl)-3-phosphoglycerate + H2O <=> 2-O-(alpha-D-Mannosyl)-D-glycerate + Orthophosphate (R05790, EC 3.1.3.70). Catalysed by mannosyl-3-phosphoglycerate phosphatase: yedP (ECW_m2130).
* L-Rhamnose <=> L-Rhamnulose (R02437, EC 5.3.1.14). Catalysed by L-rhamnose isomerase: rhaA (ECW_m4212).
* L-Rhamnulose => L-Rhamnulose 1-phosphate. ATP + L-Rhamnulose <=> ADP + L-Rhamnulose 1-phosphate (R03014, EC 2.7.1.5). Catalysed by rhamnulokinase: rhaB (ECW_m4213).
* L-Rhamnulose 1-phosphate => (S)-Lactaldehyde + Glycerone phosphate. L-Rhamnulose 1-phosphate <=> Glycerone phosphate + (S)-Lactaldehyde (R02263, EC 4.1.2.19). Catalysed by rhamnulose-1-phosphate aldolase: rhaD (ECW_m4211).
* D-Sorbitol <=> D-Fructose. D-Sorbitol + NAD+ <=> D-Fructose + NADH + H+ (R00875, EC 1.1.1.14). Catalysed by L-iditol 2-dehydrogenase: ydjJ (ECW_m1943).
* alpha-D-Glucose <=> D-Fructose (R00878, EC 5.3.1.5). Catalysed by xylose isomerase: xylA (ECW_m3839).
* D-Sorbitol => Sorbitol 6-phosphate. Protein N(pi)-phospho-L-histidine + D-Sorbitol <=> Protein histidine + Sorbitol 6-phosphate (R05820, EC 2.7.1.198). Catalysed by glucitol/sorbitol PTS system EIIA component: srlB (ECW_m2903); glucitol/sorbitol PTS system EIIB component: srlE (ECW_m2902); glucitol/sorbitol PTS system EIIC component: srlA (ECW_m2901).
* Sorbitol 6-phosphate <=> Sorbose 1-phosphate. Sorbitol 6-phosphate + NADP+ <=> Sorbose 1-phosphate + NADPH + H+ (R03234, EC 1.1.1.-). Catalysed by L-sorbose 1-phosphate reductase: yggP (ECW_m3191).
* Sorbitol 6-phosphate <=> D-Fructose 6-phosphate. Sorbitol 6-phosphate + NAD+ <=> D-Fructose 6-phosphate + NADH + H+ (R07133, EC 1.1.1.140). Catalysed by sorbitol-6-phosphate 2-dehydrogenase: srlD (ECW_m2904).
* L-Fucose <=> L-Fuculose (R03163, EC 5.3.1.25, 5.3.1.3). Catalysed by L-fucose/D-arabinose isomerase: fucI (ECW_m3012).
* L-Fuculose => L-Fuculose 1-phosphate. ATP + L-Fuculose <=> ADP + L-Fuculose 1-phosphate (R03241, EC 2.7.1.51). Catalysed by L-fuculokinase: fucK (ECW_m3013).
* L-Fuculose 1-phosphate => (S)-Lactaldehyde + Glycerone phosphate. L-Fuculose 1-phosphate <=> Glycerone phosphate + (S)-Lactaldehyde (R02262, EC 4.1.2.17). Catalysed by L-fuculose-phosphate aldolase: fucA (ECW_m3010).
* D-Mannitol 1-phosphate <=> D-Fructose 6-phosphate. D-Mannitol 1-phosphate + NAD+ <=> D-Fructose 6-phosphate + NADH + H+ (R00758, EC 1.1.1.17). Catalysed by mannitol-1-phosphate 5-dehydrogenase: mtlD (ECW_m3876).
* D-Mannitol 1-phosphate <=> Mannitol. D-Mannitol 1-phosphate + H2O <=> Mannitol + Orthophosphate (R02167, EC 3.1.3.22). Catalysed by mannitol-1-/sugar-/sorbitol-6-phosphatase: yfbT (ECW_m2482); mannitol-1-/sugar-/sorbitol-6-/2-deoxyglucose-6-phosphatase: yniC (ECW_m1896).
* Mannitol => D-Mannitol 1-phosphate. Protein N(pi)-phospho-L-histidine + Mannitol <=> Protein histidine + D-Mannitol 1-phosphate (R02704, EC 2.7.1.197). Catalysed by mannitol PTS system EIIA component: cmtB (ECW_m3193); mannitol PTS system EIICBA or EIICB component: cmtA (ECW_m3192), mtlA (ECW_m3875).

This pathway is Fructose and mannose metabolism - Escherichia coli W.
KEGG pathway elw00051
Class: Metabolism > Carbohydrate metabolism

Modules complete in this genome:
* GDP-L-Fuc biosynthesis, GDP-Man => GDP-L-Fuc (M01016)
* GDP-Man biosynthesis, Fru-6P => GDP-Man (M01000)
